Pseudomonas aeruginosa PA14 (Biobuilder-ai/coculture_Bmeg_Paer): Arginine and proline metabolism
Organism: Pseudomonas aeruginosa UCBPP-PA14
41 reactions and 49 genes.
The model file names no subsystems; reactions are grouped by the subsystem or pathway that their identifiers have in BiGG, VMH, KEGG or MetaCyc, so a group may be only a fragment of its pathway.

1. Acetylornithine deacetylase (ACODA), EC 3.5.1.16, 3.5.1.14, 2.3.1.1, 2.3.1.35
   N2-Acetyl-L-ornithine + H2O -> Acetate + Ornithine  (cytosol)
   Genes: PA14_68770 or PA14_57210

2. Ornithine carbamoyltransferase (OCBT), EC 2.1.3.3
   Carbamoyl phosphate + Ornithine <-> L-Citrulline + H+ + Phosphate  (cytosol)
   Genes: PA14_18610 and PA14_68340

3. Argininosuccinate synthase (ARGSS), EC 6.3.4.5
   L-Aspartate + ATP + L-Citrulline -> AMP + N(omega)-(L-Arginino)succinate + H+ + Diphosphate  (cytosol)
   Genes: PA14_18740

4. Argininosuccinate lyase (ARGSL), EC 4.3.2.1
   N(omega)-(L-Arginino)succinate <-> L-Arginine + Fumarate  (cytosol)
   Genes: PA14_69500

5. Arginine decarboxylase (ARGDC), EC 4.1.1.19
   L-Arginine + H+ -> Agmatine + CO2  (cytosol)
   Genes: PA14_63990 or PA14_41020

6. L Arginine pyruvate transaminase (ARUH), EC 2.6.1.84
   L-Arginine + Pyruvate <-> L-Alanine + 2-Oxoarginine  (cytosol)
   Genes: PA14_65770

7. Oxoarginine decarboxylase (OARGDC), EC 4.1.1.75
   H+ + 2-Oxoarginine -> CO2 + 4-Guanidinobutanal  (cytosol)
   Genes: PA14_65795

8. 4 Guanidinobutanoate (GDBTALDH), EC 1.2.1.54, 1.2.1.-
   H2O + Nicotinamide adenine dinucleotide + 4-Guanidinobutanal -> 2 H+ + Nicotinamide adenine dinucleotide - reduced + 4 Guanidinobutanoate  (cytosol)
   Genes: PA14_70140

9. 4-Guanidinobutanoate amidinohydrolase (GUDBUTNAH), EC 3.5.3.7
   H2O + 4 Guanidinobutanoate -> 4-Aminobutanoate + Urea  (cytosol)
   Genes: PA14_46070

10. 4-aminobutyrate transaminase (ABTA), EC 2.6.1.19, 2.6.1.22
   4-Aminobutanoate + 2-Oxoglutarate -> L-Glutamate + Succinic semialdehyde  (cytosol)
   Genes: PA14_03450

11. N-acetylglutamate synthase (ACGS), EC 2.3.1.1, 2.3.1.35
   Acetyl-CoA + L-Glutamate -> N-Acetyl-L-glutamate + Coenzyme A + H+  (cytosol)
   Genes: PA14_68740 or PA14_57210

12. Acetylglutamate kinase (ACGK), EC 2.7.2.8
   N-Acetyl-L-glutamate + ATP -> N-Acetyl-L-glutamyl 5-phosphate + ADP  (cytosol)
   Genes: PA14_70280

13. N-acetyl-g-glutamyl-phosphate reductase (AGPR), EC 1.2.1.38
   N-Acetyl-L-glutamate 5-semialdehyde + Nicotinamide adenine dinucleotide phosphate + Phosphate <-> N-Acetyl-L-glutamyl 5-phosphate + H+ + Nicotinamide adenine dinucleotide phosphate - reduced  (cytosol)
   Genes: PA14_08480

14. Acetylornithine transaminase (ACOTA), EC 2.6.1.11, 2.6.1.17
   N2-Acetyl-L-ornithine + 2-Oxoglutarate <-> N-Acetyl-L-glutamate 5-semialdehyde + L-Glutamate  (cytosol)
   Genes: PA14_52720

15. N-acetylornithine deacetylase (NACODA), EC 3.5.1.16
   N-Acetyl-L-glutamate 5-semialdehyde + H2O -> Acetate + L-Glutamate 5-semialdehyde  (cytosol)
   Genes: PA14_68770 or PA14_71180

16. L-glutamate 5-semialdehyde dehydratase (spontaneous) (G5SADs)
   L-Glutamate 5-semialdehyde -> 1-Pyrroline-5-carboxylate + H+ + H2O  (cytosol)
   Genes: PA_s0001

17. 1-pyrroline-5-carboxylate dehydrogenase (P5CD), EC 1.5.1.12, 1.2.1.88, 1.5.5.2
   1-Pyrroline-5-carboxylate + 2 H2O + Nicotinamide adenine dinucleotide -> L-Glutamate + H+ + Nicotinamide adenine dinucleotide - reduced  (cytosol)
   Genes: PA14_54170

18. Glutamate 5-kinase (GLU5K), EC 2.7.2.11
   ATP + L-Glutamate -> ADP + L-Glutamate 5-phosphate  (cytosol)
   Genes: PA14_60420

19. Glutamate-5-semialdehyde dehydrogenase (G5SD), EC 1.2.1.41
   L-Glutamate 5-phosphate + H+ + Nicotinamide adenine dinucleotide phosphate - reduced -> L-Glutamate 5-semialdehyde + Nicotinamide adenine dinucleotide phosphate + Phosphate  (cytosol)
   Genes: PA14_12010

20. 2-keto-4-methylthiobutyrate transamination (UNK3), EC 2.6.1.5, 2.6.1.57, 2.6.1.-
   L-Glutamate + 2-keto-4-methylthiobutyrate -> 2-Oxoglutarate + L-Methionine  (cytosol)
   Genes: PA14_14940

21. Putrescine Transaminase (PTRCTA), EC 2.6.1.82, 2.6.1.29, 2.6.1.-
   2-Oxoglutarate + Putrescine -> 4-Aminobutanal + L-Glutamate  (cytosol)
   Genes: PA14_03900

22. Aminobutyraldehyde dehydrogenase (ABUTD), EC 1.2.1.3, 1.2.1.-, 1.2.1.19, 1.2.1.54
   4-Aminobutanal + H2O + Nicotinamide adenine dinucleotide -> 4-Aminobutanoate + 2 H+ + Nicotinamide adenine dinucleotide - reduced  (cytosol)
   Genes: PA14_70140 or PA14_35880

23. Spermidine dehydrogenase (rxn13906), EC 1.5.99.6
   Flavin adenine dinucleotide oxidized + H2O + Spermidine <-> 1,3-Propanediamine + Flavin adenine dinucleotide reduced + 4-Aminobutanal  (cytosol)
   Genes: PA14_16360

24. Succinylornithine transaminase (SOTA), EC 2.6.1.81, 2.6.1.11, 2.6.1.17
   2-Oxoglutarate + N2-Succinyl-L-ornithine -> L-Glutamate + N2-Succinyl-L-glutamate 5-semialdehyde  (cytosol)
   Genes: PA14_52720

25. Succinylglutamic semialdehyde dehydrogenase (SGSAD), EC 1.2.1.71
   H2O + Nicotinamide adenine dinucleotide + N2-Succinyl-L-glutamate 5-semialdehyde -> 2 H+ + Nicotinamide adenine dinucleotide - reduced + N2-Succinyl-L-glutamate  (cytosol)
   Genes: PA14_52670

26. Succinylglutamate desuccinylase (SGDS), EC 3.5.1.96
   H2O + N2-Succinyl-L-glutamate -> L-Glutamate + Succinate  (cytosol)
   Genes: PA14_52630

27. Pyrroline-5-carboxylate reductase (P5CR), EC 1.5.1.2
   1-Pyrroline-5-carboxylate + 2 H+ + Nicotinamide adenine dinucleotide phosphate - reduced -> Nicotinamide adenine dinucleotide phosphate + L-Proline  (cytosol)
   Genes: PA14_05150

28. Proline dehydrogenase (PROD2), EC 1.5.99.8, 1.5.-.-, 1.2.1.88, 1.5.5.2
   Flavin adenine dinucleotide oxidized + L-Proline -> 1-Pyrroline-5-carboxylate + Flavin adenine dinucleotide reduced + H+  (cytosol)
   Genes: PA14_54170

29. Succinate-semialdehyde dehydrogenase (NADP) (SSALy), EC 1.2.1.79, 1.2.1.16, 1.2.1.20
   H2O + Nicotinamide adenine dinucleotide phosphate + Succinic semialdehyde -> 2 H+ + Nicotinamide adenine dinucleotide phosphate - reduced + Succinate  (cytosol)
   Genes: PA14_03430

30. Arginine succinyltransferase (AST), EC 2.3.1.109
   L-Arginine + Succinyl-CoA -> Coenzyme A + H+ + N2-Succinyl-L-arginine  (cytosol)
   Genes: PA14_52690 and PA14_52700

31. Succinylarginine dihydrolase (SADH), EC 3.5.3.23
   2 H+ + 2 H2O + N2-Succinyl-L-arginine -> CO2 + 2 Ammonium + N2-Succinyl-L-ornithine  (cytosol)
   Genes: PA14_52660

32. L-Arginine amidinohydrolase (rxn00394), EC 3.5.3.1, 3.5.3.17, 3.5.3.8, 3.5.3.7
   H2O + L-Arginine -> Ornithine + Urea  (cytosol)
   Genes: PA14_46070 or PA14_03770 or PA14_23170

33. Ornithine cyclodeaminase (ORNCD), EC 4.3.1.12, 1.4.1.-
   Ornithine -> Ammonium + L-Proline  (cytosol)
   Genes: PA14_14020 or PA14_64850

34. Ornithine Decarboxylase (ORNDC), EC 4.1.1.17
   H+ + Ornithine -> CO2 + Putrescine  (cytosol)
   Genes: PA14_58630

35. Spermidine synthase (SPMS), EC 2.5.1.16
   S-Adenosylmethioninamine + Putrescine -> 5-Methylthioadenosine + H+ + Spermidine  (cytosol)
   Genes: PA14_63120 or PA14_42690

36. 5  methylthioadenosine phosphorylase (MTAP), EC 2.4.2.28, 2.4.2.44
   5-Methylthioadenosine + Phosphate -> Adenine + 5-Methylthio-5-deoxy-D-ribose 1-phosphate  (cytosol)
   Genes: PA14_25210

37. 5-methylthioribose-1-phosphate isomerase (MTRI), EC 5.3.1.23
   5-Methylthio-5-deoxy-D-ribose 1-phosphate <-> 5-Methylthio-5-deoxy-D-ribulose 1-phosphate  (cytosol)
   Genes: PA14_23250

38. 5-Methylthio-5-deoxy-D-ribulose 1-phosphate dehydratase (MDRPD), EC 4.2.1.109
   5-Methylthio-5-deoxy-D-ribulose 1-phosphate -> H2O + 2,3-diketo-5-methylthio-1-phosphopentane  (cytosol)
   Genes: PA14_42740

39. Adenosylmethionine decarboxylase (ADMDC), EC 4.1.1.50
   S-Adenosyl-L-methionine + H+ -> S-Adenosylmethioninamine + CO2  (cytosol)
   Genes: PA14_08390 or PA14_63110

40. Aminopeptidase (pro-gly) (AMPTASEPG), EC 3.4.11.1, 3.4.11.2
   H2O + L-Prolinylglycine -> Glycine + L-Proline  (cytosol)
   Genes: PA14_14470 or PA14_24270

41. Carbamoyl-phosphate synthase (glutamine-hydrolysing) (CBPS), EC 6.3.5.5
   2 ATP + L-Glutamine + H2O + Bicarbonate -> 2 ADP + Carbamoyl phosphate + L-Glutamate + 2 H+ + Phosphate  (cytosol)
   Genes: PA14_62910 and PA14_62930

Genes: PA14_03450, PA14_70140, PA14_35880, PA14_70280, PA14_68740, PA14_57210, PA14_68770, PA14_52720, PA14_08390, PA14_63110, PA14_08480, PA14_14470, PA14_24270, PA14_63990, PA14_41020, PA14_69500, PA14_18740, PA14_65770, PA14_52690, PA14_52700, PA_s0001, PA14_12010, PA14_60420, PA14_46070, PA14_42740, PA14_25210, PA14_23250, PA14_71180, PA14_65795, PA14_18610, PA14_68340, PA14_14020, PA14_64850, PA14_58630, PA14_54170, PA14_05150, PA14_03900, PA14_52660, PA14_52630, PA14_52670, PA14_63120, PA14_42690, PA14_03430, PA14_16360, PA14_03770, PA14_23170, PA14_62910, PA14_62930, PA14_14940